# Metabolic pathways - Thiocystis violascens (part 3 of 7)
KEGG pathway tvi01100
Organism: Thiocystis violascens (Prokaryotes > Bacteria > other Gammaproteobacteria > Thiocystis)
The steps and any description are KEGG's general ones. This genome's genes are matched to them by orthology.

## Lycopene biosynthesis, geranylgeranyl-PP => lycopene (module M00097, complete in this genome)
1) Geranylgeranyl diphosphate <=> Prephytoene diphosphate. 2 Geranylgeranyl diphosphate <=> Diphosphate + Prephytoene diphosphate (R02065, EC 2.5.1.32). Catalysed by 15-cis-phytoene synthase: Thivi_2024.
2) Prephytoene diphosphate <=> 15-cis-Phytoene. Prephytoene diphosphate <=> Diphosphate + 15-cis-Phytoene (R04218, EC 2.5.1.32). Catalysed by 15-cis-phytoene synthase: Thivi_2024.
3) 15-cis-Phytoene <=> 15,9'-dicis-Phytofluene. Reaction R09653. No gene is listed for this step.
4) 15,9'-dicis-Phytofluene <=> 9,15,9'-tricis-zeta-Carotene. Reaction R09654. No gene is listed for this step.
5) 9,15,9'-tricis-zeta-Carotene <=> 9,9'-dicis-zeta-Carotene. Reaction R09655. No gene is listed for this step.
6) 9,9'-dicis-zeta-Carotene <=> 7,9,9'-tricis-Neurosporene. Reaction R09656. No gene is listed for this step.
7) 7,9,9'-tricis-Neurosporene <=> 7,9,7',9'-tetracis-Lycopene. Reaction R09658. No gene is listed for this step.
8) 7,9,7',9'-tetracis-Lycopene <=> Lycopene. Reaction R07512. No gene is listed for this step.
9) From the product of step 2: 15-cis-Phytoene <=> all-trans-Phytofluene. 15-cis-Phytoene + Acceptor <=> all-trans-Phytofluene + Reduced acceptor (R09692, EC 1.3.99.28, 1.3.99.29, 1.3.99.31). Catalysed by phytoene desaturase: Thivi_2025.
10) all-trans-Phytofluene <=> all-trans-zeta-Carotene. all-trans-Phytofluene + Acceptor <=> all-trans-zeta-Carotene + Reduced acceptor (R04787, EC 1.3.99.28, 1.3.99.29, 1.3.99.31). Catalysed by phytoene desaturase: Thivi_2025.
11) all-trans-zeta-Carotene <=> all-trans-Neurosporene. all-trans-zeta-Carotene + Reduced acceptor + Oxygen <=> all-trans-Neurosporene + 2 H2O + Acceptor (R04798, EC 1.3.99.26, 1.3.99.28, 1.3.99.31). Catalysed by phytoene desaturase: Thivi_2025.
12) all-trans-Neurosporene <=> Lycopene. all-trans-Neurosporene + Reduced acceptor + Oxygen <=> Lycopene + Acceptor + 2 H2O (R04800, EC 1.3.99.26, 1.3.99.31). Catalysed by phytoene desaturase: Thivi_2025.

## Pyrimidine deoxyribonucleotide biosynthesis, UDP => dTTP (module M00938, complete in this genome)
1) UDP <=> dUDP. Reaction R02018 (Thivi_3117, Thivi_2276), as in step 7 of module M00053.
2) dUDP <=> dUTP. Reaction R02331 (Thivi_2731), as in step 8 of module M00053.
3) dUTP <=> dUMP. dUTP + H2O <=> dUMP + Diphosphate (R02100, EC 3.6.1.23). Catalysed by dUTP diphosphatase: Thivi_2717.
4) dUMP <=> dTMP. dUMP + 5,10-Methylenetetrahydrofolate <=> Dihydrofolate + dTMP (R02101, EC 2.1.1.45). Catalysed by thymidylate synthase: Thivi_4329.
5) dTMP <=> dTDP. ATP + dTMP <=> ADP + dTDP (R02094, EC 2.7.4.9). Catalysed by dTMP kinase: Thivi_0023.
6) dTDP <=> dTTP. ATP + dTDP <=> ADP + dTTP (R02093, EC 2.7.4.6). Catalysed by nucleoside-diphosphate kinase: Thivi_2731.

## Spirilloxanthin biosynthesis, bacteria, lycopene => spirilloxanthin (module M01039, complete in this genome)
1) Lycopene <=> 1-Hydroxy-1,2-dihydrolycopene. Lycopene + H2O <=> 1-Hydroxy-1,2-dihydrolycopene (R07519, EC 4.2.1.131). Catalysed by carotenoid 1,2-hydratase: Thivi_2016.
2) 1-Hydroxy-1,2-dihydrolycopene <=> 3,4-Dehydrorhodopin. 1-Hydroxy-1,2-dihydrolycopene + Acceptor <=> 3,4-Dehydrorhodopin + Reduced acceptor (R07520, EC 1.3.99.27). Catalysed by 1-hydroxycarotenoid 3,4-desaturase: Thivi_2015.
3) 3,4-Dehydrorhodopin <=> Anhydrorhodovibrin. 3,4-Dehydrorhodopin + S-Adenosyl-L-methionine <=> Anhydrorhodovibrin + S-Adenosyl-L-homocysteine (R07521, EC 2.1.1.210). Catalysed by demethylspheroidene O-methyltransferase: Thivi_2013.
4) Anhydrorhodovibrin <=> Rhodovibrin. Anhydrorhodovibrin + H2O <=> Rhodovibrin (R07522, EC 4.2.1.131). Catalysed by carotenoid 1,2-hydratase: Thivi_2016.
5) Rhodovibrin <=> Hydroxyspirilloxanthin (R07523, EC 1.3.99.27). Catalysed by 1-hydroxycarotenoid 3,4-desaturase: Thivi_2015.
6) Hydroxyspirilloxanthin <=> Spirilloxanthin. Hydroxyspirilloxanthin + S-Adenosyl-L-methionine <=> Spirilloxanthin + S-Adenosyl-L-homocysteine (R07524, EC 2.1.1.210). Catalysed by demethylspheroidene O-methyltransferase: Thivi_2013.

## Guanine ribonucleotide biosynthesis, IMP => GDP,GTP (module M00050, complete in this genome)
1) IMP <=> Xanthosine 5'-phosphate. IMP + NAD+ + H2O <=> Xanthosine 5'-phosphate + NADH + H+ (R01130, EC 1.1.1.205). Catalysed by IMP dehydrogenase: Thivi_2265.
2) Xanthosine 5'-phosphate <=> GMP. ATP + Xanthosine 5'-phosphate + Ammonia <=> AMP + Diphosphate + GMP (R01230, EC 6.3.5.2). Catalysed by GMP synthase (glutamine-hydrolysing): Thivi_2268. Alternatively: ATP + Xanthosine 5'-phosphate + L-Glutamine + H2O <=> AMP + Diphosphate + GMP + L-Glutamate (R01231, EC 6.3.5.2). Catalysed by GMP synthase (glutamine-hydrolysing): Thivi_2268.
3) GMP <=> GDP. ATP + GMP <=> ADP + GDP (R00332, EC 2.7.4.8). Catalysed by guanylate kinase: Thivi_3324.
4) GDP <=> GTP. ATP + GDP <=> ADP + GTP (R00330, EC 2.7.4.6). Catalysed by nucleoside-diphosphate kinase: Thivi_2731.

## Pyrimidine ribonucleotide biosynthesis, UMP => UDP/UTP,CDP/CTP (module M00052, complete in this genome)
1) UMP <=> UDP. ATP + UMP <=> ADP + UDP (R00158, EC 2.7.4.22). Catalysed by uridylate kinase: Thivi_2747.
2) UDP <=> UTP. ATP + UDP <=> ADP + UTP (R00156, EC 2.7.4.6). Catalysed by nucleoside-diphosphate kinase: Thivi_2731.
3) UTP <=> CTP. ATP + UTP + Ammonia <=> ADP + Orthophosphate + CTP (R00571, EC 6.3.4.2). Catalysed by CTP synthase: Thivi_3969. Alternatively: ATP + UTP + L-Glutamine + H2O <=> ADP + Orthophosphate + CTP + L-Glutamate (R00573, EC 6.3.4.2). Catalysed by CTP synthase: Thivi_3969.
4) CTP <=> CDP. ATP + CDP <=> ADP + CTP (R00570, EC 2.7.4.6). Catalysed by nucleoside-diphosphate kinase: Thivi_2731.

## NAD biosynthesis, aspartate => quinolinate => NAD (module M00115, complete in this genome)
1) L-Aspartate <=> Iminoaspartate. L-Aspartate + Oxygen <=> Iminoaspartate + Hydrogen peroxide (R00481, EC 1.4.3.16). Catalysed by L-aspartate oxidase: Thivi_0600.
2) Iminoaspartate <=> Quinolinate. Quinolinate + 2 H2O + Orthophosphate <=> Iminoaspartate + Glycerone phosphate (R04292, EC 2.5.1.72). Catalysed by quinolinate synthase: Thivi_3954.
3) Quinolinate <=> Nicotinate D-ribonucleotide. Nicotinate D-ribonucleotide + Diphosphate + CO2 <=> Quinolinate + 5-Phospho-alpha-D-ribose 1-diphosphate (R03348, EC 2.4.2.19). Catalysed by nicotinate-nucleotide pyrophosphorylase (carboxylating): Thivi_3094.
4) Nicotinate D-ribonucleotide <=> Deamino-NAD+. ATP + Nicotinate D-ribonucleotide <=> Diphosphate + Deamino-NAD+ (R03005, EC 2.7.7.18). Catalysed by nicotinate-nucleotide adenylyltransferase: Thivi_0963.
5) Deamino-NAD+ <=> NAD+. ATP + Deamino-NAD+ + L-Glutamine + H2O <=> AMP + Diphosphate + NAD+ + L-Glutamate (R00257, EC 6.3.5.1). Catalysed by NAD+ synthase (glutamine-hydrolysing): Thivi_3360.

## Pantothenate biosynthesis, valine/L-aspartate => pantothenate (module M00119, complete in this genome)
1) L-Valine <=> 3-Methyl-2-oxobutanoic acid. Reaction R01214 (Thivi_0737), as in step 5 of module M00019.
2) 3-Methyl-2-oxobutanoic acid <=> 2-Dehydropantoate. 5,10-Methylenetetrahydrofolate + 3-Methyl-2-oxobutanoic acid + H2O <=> Tetrahydrofolate + 2-Dehydropantoate (R01226, EC 2.1.2.11). Catalysed by 3-methyl-2-oxobutanoate hydroxymethyltransferase: Thivi_0098.
3) 2-Dehydropantoate <=> (R)-Pantoate. (R)-Pantoate + NADP+ <=> 2-Dehydropantoate + NADPH + H+ (R02472, EC 1.1.1.169). Catalysed by 2-dehydropantoate 2-reductase: Thivi_3844.
4) New starting compound: L-Aspartate <=> beta-Alanine. L-Aspartate <=> beta-Alanine + CO2 (R00489, EC 4.1.1.11). Catalysed by aspartate 1-decarboxylase: Thivi_0100.
5) (R)-Pantoate + beta-Alanine <=> Pantothenate. ATP + (R)-Pantoate + beta-Alanine <=> AMP + Diphosphate + Pantothenate (R02473, EC 6.3.2.1). Catalysed by pantoate--beta-alanine ligase: Thivi_0099.

## Coenzyme A biosynthesis, pantothenate => CoA (module M00120, complete in this genome)
1) Pantothenate <=> D-4'-Phosphopantothenate. ATP + Pantothenate <=> ADP + D-4'-Phosphopantothenate (R03018, EC 2.7.1.33). Catalysed by type III pantothenate kinase: Thivi_0686.
2) D-4'-Phosphopantothenate <=> (R)-4'-Phosphopantothenoyl-L-cysteine. CTP + D-4'-Phosphopantothenate + L-Cysteine <=> CMP + Diphosphate + (R)-4'-Phosphopantothenoyl-L-cysteine (R04231, EC 6.3.2.5). Catalysed by phosphopantothenoylcysteine decarboxylase / phosphopantothenate---cysteine ligase: Thivi_2718.
3) (R)-4'-Phosphopantothenoyl-L-cysteine <=> Pantetheine 4'-phosphate. (R)-4'-Phosphopantothenoyl-L-cysteine <=> Pantetheine 4'-phosphate + CO2 (R03269, EC 4.1.1.36). Catalysed by phosphopantothenoylcysteine decarboxylase / phosphopantothenate---cysteine ligase: Thivi_2718.
4) Pantetheine 4'-phosphate <=> Dephospho-CoA. ATP + Pantetheine 4'-phosphate <=> Diphosphate + Dephospho-CoA (R03035, EC 2.7.7.3). Catalysed by pantetheine-phosphate adenylyltransferase: Thivi_2995.
5) Dephospho-CoA <=> CoA. ATP + Dephospho-CoA <=> ADP + CoA (R00130, EC 2.7.1.24). Catalysed by dephospho-CoA kinase: Thivi_0239.

## Biotin biosynthesis, pimeloyl-ACP/CoA => biotin (module M00123, complete in this genome)
1) Pimeloyl-[acyl-carrier protein] <=> 8-Amino-7-oxononanoate. Pimeloyl-[acyl-carrier protein] + L-Alanine <=> 8-Amino-7-oxononanoate + Acyl-carrier protein + CO2 (R10124, EC 2.3.1.47). Catalysed by 8-amino-7-oxononanoate synthase: Thivi_1763.
2) New starting compound: Pimeloyl-CoA <=> 8-Amino-7-oxononanoate. Pimeloyl-CoA + L-Alanine <=> 8-Amino-7-oxononanoate + CoA + CO2 (R03210, EC 2.3.1.47). Catalysed by 8-amino-7-oxononanoate synthase: Thivi_1763.
3) 8-Amino-7-oxononanoate <=> 7,8-Diaminononanoate. S-Adenosyl-L-methionine + 8-Amino-7-oxononanoate <=> S-Adenosyl-4-methylthio-2-oxobutanoate + 7,8-Diaminononanoate (R03231, EC 2.6.1.62). Catalysed by adenosylmethionine---8-amino-7-oxononanoate aminotransferase: Thivi_4332.
4) 7,8-Diaminononanoate <=> Dethiobiotin. ATP + 7,8-Diaminononanoate + CO2 <=> ADP + Orthophosphate + Dethiobiotin (R03182, EC 6.3.3.3). Catalysed by dethiobiotin synthetase: Thivi_1766.
5) Dethiobiotin <=> Biotin. Dethiobiotin + Sulfur donor + 2 S-Adenosyl-L-methionine + 2 e- + 2 H+ <=> Biotin + 2 L-Methionine + 2 5'-Deoxyadenosine (R01078, EC 2.8.1.6). Catalysed by biotin synthase: Thivi_1762.

## Molybdenum cofactor biosynthesis, GTP => molybdenum cofactor (module M00880, complete in this genome)
1) GTP <=> (8S)-3',8-Cyclo-7,8-dihydroguanosine 5'-triphosphate. GTP + S-Adenosyl-L-methionine + Reduced acceptor <=> (8S)-3',8-Cyclo-7,8-dihydroguanosine 5'-triphosphate + 5'-Deoxyadenosine + L-Methionine + Acceptor (R09394, EC 4.1.99.22). Catalysed by GTP 3',8-cyclase: Thivi_1329.
2) (8S)-3',8-Cyclo-7,8-dihydroguanosine 5'-triphosphate <=> Precursor Z. (8S)-3',8-Cyclo-7,8-dihydroguanosine 5'-triphosphate + H2O <=> Precursor Z + Diphosphate (R11372, EC 4.6.1.17). Catalysed by cyclic pyranopterin monophosphate synthase: Thivi_3378.
3) Precursor Z <=> Molybdopterin. Precursor Z + 2 Thiocarboxy-[sulfur-carrier protein] <=> Molybdopterin + 2 Sulfur-carrier protein (R09395, EC 2.8.1.12). Catalysed by molybdopterin synthase catalytic subunit: Thivi_2904.
4) Molybdopterin <=> Adenylated molybdopterin. ATP + Molybdopterin <=> Diphosphate + Adenylated molybdopterin (R09726, EC 2.7.7.75). Catalysed by molybdopterin adenylyltransferase: Thivi_2588.
5) Adenylated molybdopterin <=> Molybdoenzyme molybdenum cofactor. Adenylated molybdopterin + Molybdate <=> Molybdoenzyme molybdenum cofactor + AMP + H2O (R09735, EC 2.10.1.1). Catalysed by molybdopterin molybdotransferase: Thivi_2587.

## Adenine ribonucleotide biosynthesis, IMP => ADP,ATP (module M00049, complete in this genome)
1) IMP <=> N6-(1,2-Dicarboxyethyl)-AMP. GTP + IMP + L-Aspartate <=> GDP + Orthophosphate + N6-(1,2-Dicarboxyethyl)-AMP (R01135, EC 6.3.4.4). Catalysed by adenylosuccinate synthase: Thivi_0416.
2) N6-(1,2-Dicarboxyethyl)-AMP <=> AMP. N6-(1,2-Dicarboxyethyl)-AMP <=> Fumarate + AMP (R01083, EC 4.3.2.2). Catalysed by adenylosuccinate lyase: Thivi_1893.
3) AMP <=> ADP. ATP + AMP <=> 2 ADP (R00127, EC 2.7.4.3). Catalysed by adenylate kinase: Thivi_0620.
4) ADP <=> ATP. ATP + NDP <=> ADP + Nucleoside triphosphate (R00331, EC 2.7.4.6). Catalysed by nucleoside-diphosphate kinase: Thivi_2731.

## CMP-KDO biosynthesis, ribulose-5P => CMP-KDO (module M00063, complete in this genome)
1) D-Ribulose 5-phosphate <=> D-Arabinose 5-phosphate. D-Arabinose 5-phosphate <=> D-Ribulose 5-phosphate (R01530, EC 5.3.1.13). Catalysed by arabinose-5-phosphate isomerase: Thivi_2229.
2) D-Arabinose 5-phosphate <=> 3-Deoxy-D-manno-octulosonate 8-phosphate. 3-Deoxy-D-manno-octulosonate 8-phosphate + Orthophosphate <=> Phosphoenolpyruvate + D-Arabinose 5-phosphate + H2O (R03254, EC 2.5.1.55). Catalysed by 2-dehydro-3-deoxyphosphooctonate aldolase (KDO 8-P synthase): Thivi_3970.
3) 3-Deoxy-D-manno-octulosonate 8-phosphate <=> 3-Deoxy-D-manno-octulosonate. 3-Deoxy-D-manno-octulosonate 8-phosphate + H2O <=> 3-Deoxy-D-manno-octulosonate + Orthophosphate (R03350, EC 3.1.3.45). Catalysed by 3-deoxy-D-manno-octulosonate 8-phosphate phosphatase (KDO 8-P phosphatase): Thivi_2230.
4) 3-Deoxy-D-manno-octulosonate <=> CMP-3-deoxy-D-manno-octulosonate. CTP + 3-Deoxy-D-manno-octulosonate <=> Diphosphate + CMP-3-deoxy-D-manno-octulosonate (R03351, EC 2.7.7.38). Catalysed by 3-deoxy-manno-octulosonate cytidylyltransferase (CMP-KDO synthetase): Thivi_3809.

## Assimilatory sulfate reduction, sulfate => H2S (module M00176, complete in this genome)
1) Sulfate <=> Adenylyl sulfate. ATP + Sulfate <=> Diphosphate + Adenylyl sulfate (R00529, EC 2.7.7.4). Catalysed by sulfate adenylyltransferase: Thivi_0893.
2) Adenylyl sulfate <=> 3'-Phosphoadenylyl sulfate. ATP + Adenylyl sulfate <=> ADP + 3'-Phosphoadenylyl sulfate (R00509, EC 2.7.1.25). Catalysed by adenylylsulfate kinase: Thivi_3983.
3) 3'-Phosphoadenylyl sulfate <=> Sulfite. Thioredoxin + 3'-Phosphoadenylyl sulfate <=> Thioredoxin disulfide + Sulfite + Adenosine 3',5'-bisphosphate (R02021, EC 1.8.4.8). Catalysed by phosphoadenosine phosphosulfate reductase: Thivi_1407.
4) Sulfite <=> Hydrogen sulfide. Hydrogen sulfide + 3 NADP+ + 3 H2O <=> Sulfite + 3 NADPH + 3 H+ (R00858, EC 1.8.1.2). Catalysed by sulfite reductase (NADPH) flavoprotein alpha-component: Thivi_1405; sulfite reductase (NADPH) hemoprotein beta-component: Thivi_1406.

## Isoleucine biosynthesis, pyruvate => 2-oxobutanoate (module M00535, complete in this genome)
1) Pyruvate <=> (R)-2-Methylmalate. Acetyl-CoA + Pyruvate + H2O <=> (R)-2-Methylmalate + CoA (R07399, EC 2.3.3.21). Catalysed by (R)-citramalate synthase: Thivi_0250.
2) (R)-2-Methylmalate <=> 2-Methylmaleate. (R)-2-Methylmalate <=> 2-Methylmaleate + H2O (R03896, EC 4.2.1.35). Catalysed by 3-isopropylmalate/(R)-2-methylmalate dehydratase large subunit: Thivi_0924; 3-isopropylmalate/(R)-2-methylmalate dehydratase small subunit: Thivi_0923.
3) 2-Methylmaleate <=> D-erythro-3-Methylmalate. 2-Methylmaleate + H2O <=> D-erythro-3-Methylmalate (R03898, EC 4.2.1.35). Catalysed by 3-isopropylmalate/(R)-2-methylmalate dehydratase large subunit: Thivi_0924; 3-isopropylmalate/(R)-2-methylmalate dehydratase small subunit: Thivi_0923.
4) D-erythro-3-Methylmalate <=> 2-Oxobutanoate. 2-Oxobutanoate + CO2 + NADH + H+ <=> D-erythro-3-Methylmalate + NAD+ (R00994, EC 1.1.1.85). Catalysed by 3-isopropylmalate dehydrogenase: Thivi_0922.

## Glycine cleavage system (module M00621, complete in this genome)
1) Glycine + Lipoylprotein <=> [Protein]-S8-aminomethyldihydrolipoyllysine + CO2 (R03425, EC 1.4.4.2). Catalysed by glycine cleavage system P protein (glycine dehydrogenase) subunit 1: Thivi_1840; glycine cleavage system P protein (glycine dehydrogenase) subunit 2: Thivi_1842.
2) [Protein]-S8-aminomethyldihydrolipoyllysine + Tetrahydrofolate <=> Dihydrolipoylprotein + 5,10-Methylenetetrahydrofolate + Ammonia (R04125, EC 2.1.2.10). Catalysed by glycine cleavage system T protein (aminomethyltransferase): Thivi_1838.
3) Dihydrolipoylprotein <=> Lipoylprotein. Dihydrolipoylprotein + NAD+ <=> Lipoylprotein + NADH + H+ (R03815, EC 1.8.1.4). Catalysed by dihydrolipoyl dehydrogenase: Thivi_0001, Thivi_3404.
4) From the substrate of step 2: Glycine + Tetrahydrofolate <=> Ammonia + 5,10-Methylenetetrahydrofolate. Glycine + Tetrahydrofolate + NAD+ <=> 5,10-Methylenetetrahydrofolate + Ammonia + CO2 + NADH + H+ (R01221, EC 1.4.1.27). Catalysed by glycine cleavage system P protein (glycine dehydrogenase) subunit 1: Thivi_1840; glycine cleavage system P protein (glycine dehydrogenase) subunit 2: Thivi_1842; dihydrolipoyl dehydrogenase: Thivi_0001, Thivi_3404; glycine cleavage system T protein (aminomethyltransferase): Thivi_1838; glycine cleavage system H protein: Thivi_1839.

## Leucine biosynthesis, 2-oxoisovalerate => 2-oxoisocaproate (module M00432, complete in this genome)
1) 3-Methyl-2-oxobutanoic acid + Acetyl-CoA <=> alpha-Isopropylmalate. alpha-Isopropylmalate + CoA <=> Acetyl-CoA + 3-Methyl-2-oxobutanoic acid + H2O (R01213, EC 2.3.3.13). Catalysed by 2-isopropylmalate synthase: Thivi_3771, Thivi_4590.
2) alpha-Isopropylmalate => (2R,3S)-3-Isopropylmalate. alpha-Isopropylmalate <=> 2-Isopropylmaleate + H2O (R03968, EC 4.2.1.33). Catalysed by 3-isopropylmalate/(R)-2-methylmalate dehydratase large subunit: Thivi_0924; 3-isopropylmalate/(R)-2-methylmalate dehydratase small subunit: Thivi_0923. Then: (2R,3S)-3-Isopropylmalate <=> 2-Isopropylmaleate + H2O (R04001, EC 4.2.1.33). Catalysed by 3-isopropylmalate/(R)-2-methylmalate dehydratase large subunit: Thivi_0924; 3-isopropylmalate/(R)-2-methylmalate dehydratase small subunit: Thivi_0923.
3) (2R,3S)-3-Isopropylmalate <=> 4-Methyl-2-oxopentanoate. (2R,3S)-3-Isopropylmalate + NAD+ <=> (2S)-2-Isopropyl-3-oxosuccinate + NADH + H+ (R04426, EC 1.1.1.85). Catalysed by 3-isopropylmalate dehydrogenase: Thivi_0922. Then: 4-Methyl-2-oxopentanoate + CO2 <=> (2S)-2-Isopropyl-3-oxosuccinate (R01652). Non-enzymatic.

## Fatty acid biosynthesis, initiation (module M00082, complete in this genome)
1) Acetyl-CoA <=> Malonyl-CoA. ATP + Acetyl-CoA + HCO3- <=> ADP + Orthophosphate + Malonyl-CoA (R00742, EC 6.4.1.2). Catalysed by acetyl-CoA carboxylase, biotin carboxylase subunit: Thivi_1101; acetyl-CoA carboxylase carboxyl transferase subunit alpha: Thivi_0840; acetyl-CoA carboxylase carboxyl transferase subunit beta: Thivi_0915; acetyl-CoA carboxylase biotin carboxyl carrier protein: Thivi_1100.
2) Malonyl-CoA <=> Malonyl-[acyl-carrier protein]. Malonyl-CoA + Acyl-carrier protein <=> CoA + Malonyl-[acyl-carrier protein] (R01626, EC 2.3.1.39). Catalysed by [acyl-carrier-protein] S-malonyltransferase: Thivi_0017.
3) From the substrate of step 1: Acetyl-CoA <=> Acetyl-[acyl-carrier protein]. Reaction R01624. No gene is listed for this step.
4) Acetyl-[acyl-carrier protein] + Malonyl-[acyl-carrier protein] <=> Acetoacetyl-[acp]. Reaction R04355 (Thivi_2254, Thivi_0020), as in step 1 of module M00083.
* Alternative to steps 3-4: Acetyl-CoA + Malonyl-[acyl-carrier protein] <=> Acetoacetyl-[acp]. Acetyl-CoA + Malonyl-[acyl-carrier protein] <=> Acetoacetyl-[acp] + CoA + CO2 (R10707, EC 2.3.1.180). Catalysed by 3-oxoacyl-[acyl-carrier-protein] synthase III: Thivi_0016.

## Dissimilatory sulfate reduction, sulfate => H2S (module M00596, complete in this genome)
1) Sulfate <=> Adenylyl sulfate. Reaction R00529 (Thivi_0893), as in step 1 of module M00176.
2) Adenylyl sulfate <=> Sulfite. AMP + Sulfite + FAD <=> Adenylyl sulfate + FADH2 (R08553, EC 1.8.99.2). Catalysed by adenylylsulfate reductase, subunit A: Thivi_3299; adenylylsulfate reductase, subunit B: Thivi_3300.
3) Sulfite <=> Protein-trisulfide. Protein-trisulfide + NAD+ + 3 H2O <=> Protein dithiol + Sulfite + NADH + H+ (R00861, EC 1.8.1.22). Catalysed by dissimilatory sulfite reductase alpha subunit: Thivi_0544; dissimilatory sulfite reductase beta subunit: Thivi_0545; dissimilatory sulfite reductase flavoprotein subunit: Thivi_0552.
4) Protein-trisulfide <=> Hydrogen sulfide. Hydrogen sulfide + Protein dithiol + 2 p-Benzoquinone <=> Protein-trisulfide + 2 Hydroquinone (R13227, EC 1.8.5.10). Catalysed by [DsrC]-trisulfide reductase subunit M: Thivi_0550; [DsrC]-trisulfide reductase subunit K: Thivi_0551; [DsrC]-trisulfide reductase subunit J: Thivi_0553; [DsrC]-trisulfide reductase subunit O: Thivi_0554; [DsrC]-trisulfide reductase subunit P: Thivi_0555.

## Pyruvate oxidation, pyruvate => acetyl-CoA (module M00307, complete in this genome)
1) Pyruvate + Thiamin diphosphate => 2-(alpha-Hydroxyethyl)thiamine diphosphate. Pyruvate + Thiamin diphosphate <=> 2-(alpha-Hydroxyethyl)thiamine diphosphate + CO2 (R00014, EC 1.2.4.1, 2.2.1.6). Catalysed by pyruvate dehydrogenase E1 component: Thivi_3407; acetolactate synthase I/II/III large subunit: Thivi_1004, Thivi_2146; acetolactate synthase I/III small subunit: Thivi_1003.
2) 2-(alpha-Hydroxyethyl)thiamine diphosphate + Enzyme N6-(lipoyl)lysine <=> [Dihydrolipoyllysine-residue acetyltransferase] S-acetyldihydrolipoyllysine + Thiamin diphosphate (R03270, EC 1.2.4.1). Catalysed by pyruvate dehydrogenase E1 component: Thivi_3407.
3) [Dihydrolipoyllysine-residue acetyltransferase] S-acetyldihydrolipoyllysine => Acetyl-CoA + Enzyme N6-(dihydrolipoyl)lysine. Acetyl-CoA + Enzyme N6-(dihydrolipoyl)lysine <=> CoA + [Dihydrolipoyllysine-residue acetyltransferase] S-acetyldihydrolipoyllysine (R02569, EC 2.3.1.12). Catalysed by pyruvate dehydrogenase E2 component (dihydrolipoyllysine-residue acetyltransferase): Thivi_3406.
* Alternative to steps 1-3: Pyruvate <=> Acetyl-CoA. Pyruvate + CoA + NAD+ <=> Acetyl-CoA + CO2 + NADH + H+ (R00209, EC 1.2.1.104). Catalysed by pyruvate dehydrogenase E1 component: Thivi_3407; dihydrolipoyl dehydrogenase: Thivi_0001, Thivi_3404; pyruvate dehydrogenase E2 component (dihydrolipoyllysine-residue acetyltransferase): Thivi_3406. Alternatively: 2 Reduced ferredoxin + Acetyl-CoA + CO2 + 2 H+ <=> 2 Oxidized ferredoxin + Pyruvate + CoA (R01196, EC 1.2.7.1). Catalysed by pyruvate-ferredoxin/flavodoxin oxidoreductase: Thivi_3180, Thivi_3813. Alternatively: Pyruvate + CoA + Oxidized flavodoxin <=> Acetyl-CoA + CO2 + Reduced flavodoxin (R10866, EC 1.2.8.1). Catalysed by pyruvate-ferredoxin/flavodoxin oxidoreductase: Thivi_3180, Thivi_3813.
4) Enzyme N6-(dihydrolipoyl)lysine <=> Enzyme N6-(lipoyl)lysine. Enzyme N6-(dihydrolipoyl)lysine + NAD+ <=> Enzyme N6-(lipoyl)lysine + NADH + H+ (R07618, EC 1.8.1.4). Catalysed by dihydrolipoyl dehydrogenase: Thivi_0001, Thivi_3404.

## dTDP-L-Rha biosynthesis, Glc-1P => dTDP-L-Rha (module M00793, complete in this genome)
1) D-Glucose 1-phosphate <=> dTDP-glucose. dTTP + D-Glucose 1-phosphate <=> Diphosphate + dTDP-glucose (R02328, EC 2.7.7.24). Catalysed by glucose-1-phosphate thymidylyltransferase: Thivi_3705.
2) dTDP-glucose <=> dTDP-4-oxo-6-deoxy-D-glucose. dTDP-glucose <=> dTDP-4-oxo-6-deoxy-D-glucose + H2O (R06513, EC 4.2.1.46). Catalysed by dTDP-glucose 4,6-dehydratase: Thivi_3704.
3) dTDP-4-oxo-6-deoxy-D-glucose <=> dTDP-4-dehydro-beta-L-rhamnose (R06514, EC 5.1.3.13). Catalysed by dTDP-4-dehydrorhamnose 3,5-epimerase: Thivi_0885, Thivi_3706.
4) dTDP-4-dehydro-beta-L-rhamnose <=> dTDP-L-rhamnose. dTDP-L-rhamnose + NADP+ <=> dTDP-4-dehydro-beta-L-rhamnose + NADPH + H+ (R02777, EC 1.1.1.133). Catalysed by dTDP-4-dehydrorhamnose reductase: Thivi_3707.

## Glycogen biosynthesis, glucose-1P => glycogen/starch (module M00854, complete in this genome)
1) D-Glucose 1-phosphate <=> UDP-glucose. UTP + D-Glucose 1-phosphate <=> Diphosphate + UDP-glucose (R00289, EC 2.7.7.9). Catalysed by UTP--glucose-1-phosphate uridylyltransferase: Thivi_0536.
2) UDP-glucose <=> Amylose. Reaction R00292. No gene is listed for this step.
3) From the substrate of step 1: D-Glucose 1-phosphate <=> ADP-glucose. ATP + D-Glucose 1-phosphate <=> Diphosphate + ADP-glucose (R00948, EC 2.7.7.27). Catalysed by glucose-1-phosphate adenylyltransferase: Thivi_2900, Thivi_4327, Thivi_4500.
4) ADP-glucose <=> Amylose. ADP-glucose + Amylose <=> ADP + Amylose (R02421, EC 2.4.1.21). Catalysed by starch synthase: Thivi_0102, Thivi_3276, Thivi_4486.
5) Amylose <=> Starch (R02110, EC 2.4.1.18). Catalysed by 1,4-alpha-glucan branching enzyme: Thivi_2901.

## Lipoic acid biosynthesis, plants and bacteria, octanoyl-ACP => dihydrolipoyl-E2/H (module M00881, complete in this genome)
1) Octanoyl-[acp] <=> [Lipoyl-carrier protein E2]-N6-octanoyl-L-lysine. Octanoyl-[acp] + Lipoyl-carrier protein E2 <=> [Lipoyl-carrier protein E2]-N6-octanoyl-L-lysine + Acyl-carrier protein (R12427, EC 2.3.1.181). Catalysed by lipoyl(octanoyl) transferase: Thivi_3835.
2) [Lipoyl-carrier protein E2]-N6-octanoyl-L-lysine <=> Enzyme N6-(dihydrolipoyl)lysine. [Lipoyl-carrier protein E2]-N6-octanoyl-L-lysine + [Fe-S] cluster scaffold protein carrying a [4Fe-4S]2+ cluster + 2 S-Adenosyl-L-methionine + 2 Reduced [2Fe-2S] ferredoxin + 8 H+ <=> Enzyme N6-(dihydrolipoyl)lysine + [Fe-S] cluster scaffold protein + 2 Hydrogen sulfide + 4 Fe2+ + 2 L-Methionine + 2 5'-Deoxyadenosine + 2 Oxidized [2Fe-2S] ferredoxin (R12423, EC 2.8.1.8). Catalysed by lipoyl synthase: Thivi_1990.
3) From the substrate of step 1: Octanoyl-[acp] <=> [Glycine cleavage system H]-N6-octanoyl-L-lysine. Octanoyl-[acp] + Glycine cleavage system H <=> [Glycine cleavage system H]-N6-octanoyl-L-lysine + Acyl-carrier protein (R12428, EC 2.3.1.181). Catalysed by lipoyl(octanoyl) transferase: Thivi_3835.
4) [Glycine cleavage system H]-N6-octanoyl-L-lysine <=> Dihydrolipoylprotein. [Glycine cleavage system H]-N6-octanoyl-L-lysine + [Fe-S] cluster scaffold protein carrying a [4Fe-4S]2+ cluster + 2 S-Adenosyl-L-methionine + 2 Reduced [2Fe-2S] ferredoxin + 8 H+ <=> Dihydrolipoylprotein + [Fe-S] cluster scaffold protein + 2 Hydrogen sulfide + 4 Fe2+ + 2 L-Methionine + 2 5'-Deoxyadenosine + 2 Oxidized [2Fe-2S] ferredoxin (R12424, EC 2.8.1.8). Catalysed by lipoyl synthase: Thivi_1990.

## GDP-DDmanHep biosynthesis, sedoheptulose-7P => GDP-DDmanHep (module M01028, complete in this genome)
1) Sedoheptulose 7-phosphate <=> D-glycero-alpha-D-manno-Heptose 7-phosphate (R09769, EC 5.3.1.28). Catalysed by D-sedoheptulose 7-phosphate isomerase: Thivi_2615, Thivi_4046.
2) D-glycero-alpha-D-manno-Heptose 7-phosphate <=> D-glycero-alpha-D-manno-Heptose 1,7-bisphosphate. D-glycero-alpha-D-manno-Heptose 7-phosphate + ATP <=> D-glycero-alpha-D-manno-Heptose 1,7-bisphosphate + ADP (R09770, EC 2.7.1.168). Catalysed by D-glycero-alpha-D-manno-heptose-7-phosphate kinase: Thivi_4045.
3) D-glycero-alpha-D-manno-Heptose 1,7-bisphosphate <=> D-glycero-alpha-D-manno-Heptose 1-phosphate. D-glycero-alpha-D-manno-Heptose 1,7-bisphosphate + H2O <=> D-glycero-alpha-D-manno-Heptose 1-phosphate + Orthophosphate (R09771, EC 3.1.3.83). Catalysed by D-glycero-D-manno-heptose 1,7-bisphosphate phosphatase: Thivi_2830.
4) D-glycero-alpha-D-manno-Heptose 1-phosphate <=> GDP-D-glycero-alpha-D-manno-heptose. D-glycero-alpha-D-manno-Heptose 1-phosphate + GTP <=> GDP-D-glycero-alpha-D-manno-heptose + Diphosphate (R09772, EC 2.7.7.71). Catalysed by D-glycero-alpha-D-manno-heptose 1-phosphate guanylyltransferase: Thivi_4047.

## UDP-GalNAcA biosynthesis, UDP-GlcNAc => UDP-GalNAcA (module M01036, complete in this genome)
1) UDP-N-acetyl-alpha-D-glucosamine <=> UDP-N-acetyl-2-amino-2-deoxy-D-glucuronate. UDP-N-acetyl-alpha-D-glucosamine + 2 NAD+ + H2O <=> UDP-N-acetyl-2-amino-2-deoxy-D-glucuronate + 2 NADH + 2 H+ (R00421, EC 1.1.1.136). Catalysed by UDP-N-acetyl-D-glucosamine/UDP-N-acetyl-D-galactosamine dehydrogenase: Thivi_2178.
2) UDP-N-acetyl-2-amino-2-deoxy-D-glucuronate <=> UDP-N-acetyl-D-galactosaminuronic acid (R08706, EC 5.1.3.45). Catalysed by UDP-N-acetylglucosamine/UDP-N-acetyl-alpha-D-glucosaminouronate 4-epimerase: Thivi_2177.
3) From the substrate of step 1: UDP-N-acetyl-alpha-D-glucosamine <=> UDP-N-acetyl-D-galactosamine (R00418, EC 5.1.3.7). Catalysed by UDP-N-acetylglucosamine/UDP-N-acetyl-alpha-D-glucosaminouronate 4-epimerase: Thivi_2177.
4) UDP-N-acetyl-D-galactosamine <=> UDP-N-acetyl-D-galactosaminuronic acid. UDP-N-acetyl-D-galactosamine + 2 NAD+ + H2O <=> UDP-N-acetyl-D-galactosaminuronic acid + 2 NADH + 2 H+ (R06894, EC 1.1.1.-). Catalysed by UDP-N-acetyl-D-glucosamine/UDP-N-acetyl-D-galactosamine dehydrogenase: Thivi_2178.

## Serine biosynthesis, glycerate-3P => serine (module M00020, complete in this genome)
1) 3-Phospho-D-glycerate <=> 3-Phosphonooxypyruvate. 3-Phospho-D-glycerate + NAD+ <=> 3-Phosphonooxypyruvate + NADH + H+ (R01513, EC 1.1.1.95). Catalysed by D-3-phosphoglycerate dehydrogenase / 2-oxoglutarate reductase: Thivi_2122.
2) 3-Phosphonooxypyruvate <=> O-Phospho-L-serine. O-Phospho-L-serine + 2-Oxoglutarate <=> 3-Phosphonooxypyruvate + L-Glutamate (R04173, EC 2.6.1.52). Catalysed by phosphoserine aminotransferase: Thivi_0640, Thivi_2121.
3) O-Phospho-L-serine <=> L-Serine. O-Phospho-L-serine + H2O <=> L-Serine + Orthophosphate (R00582, EC 3.1.3.3). Catalysed by phosphoserine phosphatase: Thivi_0217.

## C10-C20 isoprenoid biosynthesis, bacteria (module M00364, complete in this genome)
1) Dimethylallyl diphosphate + Isopentenyl diphosphate <=> Geranyl diphosphate. Dimethylallyl diphosphate + Isopentenyl diphosphate <=> Diphosphate + Geranyl diphosphate (R01658, EC 2.5.1.1). Catalysed by geranylgeranyl diphosphate synthase, type II: Thivi_2014, Thivi_4010.
2) Geranyl diphosphate + Isopentenyl diphosphate <=> trans,trans-Farnesyl diphosphate. Geranyl diphosphate + Isopentenyl diphosphate <=> Diphosphate + trans,trans-Farnesyl diphosphate (R02003, EC 2.5.1.10). Catalysed by geranylgeranyl diphosphate synthase, type II: Thivi_2014, Thivi_4010.
3) trans,trans-Farnesyl diphosphate + Isopentenyl diphosphate <=> Geranylgeranyl diphosphate. trans,trans-Farnesyl diphosphate + Isopentenyl diphosphate <=> Diphosphate + Geranylgeranyl diphosphate (R02061, EC 2.5.1.29). Catalysed by geranylgeranyl diphosphate synthase, type II: Thivi_2014, Thivi_4010.

## Proline biosynthesis, glutamate => proline (module M00015, complete in this genome)
1) L-Glutamate <=> L-Glutamyl 5-phosphate. ATP + L-Glutamate <=> ADP + L-Glutamyl 5-phosphate (R00239, EC 2.7.2.11). Catalysed by glutamate 5-kinase: Thivi_2542.
2) L-Glutamyl 5-phosphate <=> L-Glutamate 5-semialdehyde. L-Glutamate 5-semialdehyde + Orthophosphate + NADP+ <=> L-Glutamyl 5-phosphate + NADPH + H+ (R03313, EC 1.2.1.41). Catalysed by glutamate-5-semialdehyde dehydrogenase: Thivi_0983.
3) L-Glutamate 5-semialdehyde <=> (S)-1-Pyrroline-5-carboxylate. L-Glutamate 5-semialdehyde <=> (S)-1-Pyrroline-5-carboxylate + H2O (R03314). Non-enzymatic.
4) (S)-1-Pyrroline-5-carboxylate <=> L-Proline. L-Proline + NADP+ <=> (S)-1-Pyrroline-5-carboxylate + NADPH + H+ (R01251, EC 1.5.1.2). Catalysed by pyrroline-5-carboxylate reductase: Thivi_3330.

## Phosphatidylethanolamine (PE) biosynthesis, PA => PS => PE (module M00093, complete in this genome)
1) Phosphatidate <=> CDP-diacylglycerol. CTP + Phosphatidate <=> Diphosphate + CDP-diacylglycerol (R01799, EC 2.7.7.41). Catalysed by phosphatidate cytidylyltransferase: Thivi_2750, Thivi_3292.
2) CDP-diacylglycerol <=> Phosphatidylserine. CDP-diacylglycerol + L-Serine <=> CMP + Phosphatidylserine (R01800, EC 2.7.8.8). Catalysed by CDP-diacylglycerol---serine O-phosphatidyltransferase: Thivi_1124.
3) Phosphatidylserine <=> Phosphatidylethanolamine. Phosphatidylserine <=> Phosphatidylethanolamine + CO2 (R02055, EC 4.1.1.65). Catalysed by phosphatidylserine decarboxylase: Thivi_1328.

## Arginine biosynthesis, ornithine => arginine (module M00844, complete in this genome)
1) Carbamoyl phosphate + L-Ornithine <=> L-Citrulline. Carbamoyl phosphate + L-Ornithine <=> Orthophosphate + L-Citrulline (R01398, EC 2.1.3.3). Catalysed by ornithine carbamoyltransferase: Thivi_1870.
2) L-Citrulline + L-Aspartate <=> N-(L-Arginino)succinate. ATP + L-Citrulline + L-Aspartate <=> AMP + Diphosphate + N-(L-Arginino)succinate (R01954, EC 6.3.4.5). Catalysed by argininosuccinate synthase: Thivi_2666.
3) N-(L-Arginino)succinate <=> L-Arginine + Fumarate. N-(L-Arginino)succinate <=> Fumarate + L-Arginine (R01086, EC 4.3.2.1). Catalysed by argininosuccinate lyase: Thivi_2221.
